Nitrogen Metabolism in Escherichia coli (genome 562.28435)
Subsystem of BiGGr 562_28435, a genome-scale metabolic model of Escherichia coli (genome 562.28435). It holds 17 reactions and 19 genes.

1. allantoinase, EC 3.5.2.5
   1-(5-hydroxy-2-oxo-2,3-dihydroimidazol-4-yl)urea + water → allantoate + hydron  (cytosol)
   Genes: DFLGBDMJ_01172

2. Allantoate amidinohydrolase
   allantoate + water + 2 hydron → carbon dioxide + ammonium + (S)-2-ureidoglycine zwitterion  (cytosol)
   Genes: DFLGBDMJ_01168

3. ureidoglycine aminohydrolase
   water + (S)-2-ureidoglycine zwitterion → ammonium + (-)-ureidoglycolate  (cytosol)
   Genes: DFLGBDMJ_01169

4. Ureidoglycolate hydrolase, EC 3.5.1.116, 3.5.3.19
   water + 2 hydron + (-)-ureidoglycolate → carbon dioxide + glyoxylate + 2 ammonium  (cytosol)
   Genes: DFLGBDMJ_01178

5. Cyanate aminohydrolase, EC 4.2.1.104
   cyanate + hydrogencarbonate + 3 hydron → 2 carbon dioxide + ammonium  (cytosol)
   Genes: DFLGBDMJ_01329

6. Carbamate kinase, EC 2.7.2.2
   ATP(4-) + carbon dioxide + ammonium ⇌ ADP(3-) + carbamoyl phosphate(2-) + 2 hydron  (cytosol)
   Genes: DFLGBDMJ_01163

7. NADH:flavorubredoxin oxidoreductase, EC 1.7.1.14
   hydron + NADH(2-) + 2 nitric oxide → water + dinitrogen oxide + NAD(1-)  (cytosol)
   Genes: DFLGBDMJ_03370 and DFLGBDMJ_03371

8. Nitrate reductase (Ubiquinol-8)
   nitrate [periplasm] + ubiquinol-8 [cytosol] → water [periplasm] + nitrite [periplasm] + ubiquinone-8 [cytosol]
   Genes: DFLGBDMJ_03890 and DFLGBDMJ_03893 and DFLGBDMJ_03891 and (DFLGBDMJ_03889 and DFLGBDMJ_03892)

9. Nitrite Reductase (Menaquinole-8, periplasm)
   2 hydron [periplasm] + 3 menaquinol-8 [cytosol] + nitrite [periplasm] → 2 water [periplasm] + 3 menaquinone-8 [cytosol] + ammonium [periplasm]
   Genes: DFLGBDMJ_01994 and DFLGBDMJ_01993 and DFLGBDMJ_01992 and DFLGBDMJ_01991

10. Nitrite Reductase (Ubiquinole-8, periplasm)
   2 hydron [periplasm] + nitrite [periplasm] + 3 ubiquinol-8 [cytosol] → 2 water [periplasm] + ammonium [periplasm] + 3 ubiquinone-8 [cytosol]
   Genes: DFLGBDMJ_01994 and DFLGBDMJ_01993 and DFLGBDMJ_01992 and DFLGBDMJ_01991

11. Nitrate reductase (Menaquinol-8) (periplasm)
   menaquinol-8 [cytosol] + nitrate [periplasm] → water [periplasm] + menaquinone-8 [cytosol] + nitrite [periplasm]
   Genes: (DFLGBDMJ_03889 and DFLGBDMJ_03892) and DFLGBDMJ_03893

12. nitric oxide dioxygenase, EC 1.14.12.17
   NADPH(4-) + 2 nitric oxide + 2 dioxygen → hydron + NADP(3-) + 2 nitrate  (cytosol)
   Genes: DFLGBDMJ_03567

13. nitric oxide dioxygenase, EC 1.14.12.17
   NADH(2-) + 2 nitric oxide + 2 dioxygen → hydron + NAD(1-) + 2 nitrate  (cytosol)
   Genes: DFLGBDMJ_03567

14. oxamate transcarbamoylase, EC 2.1.3.5
   oxalurate + hydrogenphosphate → carbamoyl phosphate(2-) + oxamate  (cytosol)

15. 4-(2-Aminoethyl)-1,2-benzenediol:oxygen oxidoreductase(deaminating)(flavin-containing), EC 1.4.3.21, 1.4.3.4, 1.4.9.2
   dopaminium(1+) + water + dioxygen → 3,4-dihydroxyphenylacetaldehyde + hydrogen peroxide + ammonium  (periplasm)
   Genes: GAP

16. Tyramine:oxygen oxidoreductase(deaminating)(flavin-containing) (periplasm), EC 1.4.3.21, 1.4.3.22, 1.4.3.4
   water + dioxygen + tyraminium → (4-hydroxyphenyl)acetaldehyde + hydrogen peroxide + ammonium  (periplasm)
   Genes: GAP

17. Phenethylamine oxidase, EC 1.4.3.21, 1.4.3.22, 1.4.3.4
   water + dioxygen + 2-phenylethanaminium → hydrogen peroxide + ammonium + phenylacetaldehyde  (periplasm)
   Genes: GAP